One subsystem of Path2Models BMID000000141727, a genome-scale metabolic model of Escherichia coli O6:H1 (strain CFT073 / ATCC 700928 / UPEC): 16 reactions and 22 genes.
The model assigns no subsystems; reactions are grouped by the KEGG pathway of their KEGG reaction, so a group may be only a fragment of its pathway. Arrows are two-way because the pipeline did not curate directions.

- H(+) + 3-phospho-D-glycerate + ADP ⇌ D-glycerate + ATP in the intracellular. ATP:(R)-glycerate 3-phosphotransferase (EC 2.7.1.31), encoded by c0628 or c3879 or MetaCyc_C0628_MONOMER or MetaCyc_C3879_MONOMER. KEGG R01514.
- H2O + D-glyceraldehyde + NAD(+) ⇌ 2 H(+) + NADH(2-) + D-glycerate in the intracellular. D-Glyceraldehyde:NAD+ oxidoreductase (EC 1.2.1.3), no gene assigned. KEGG R01752.
- H(+) + NADH(2-) + glycerone ⇌ NAD(+) + alditol in the intracellular. glycerol:NAD+ 2-oxidoreductase (EC 1.1.1.1, 1.1.1.14, 1.1.1.287, 1.1.1.6, 1.1.99.22), encoded by c4904 or MetaCyc_C4904_MONOMER. KEGG R01034.
- H(+) + sn-glycerol 3-phosphate(2-) + ADP ⇌ ATP + alditol in the intracellular. ATP:glycerol 3-phosphotransferase (EC 2.7.1.30), encoded by c4878 or MetaCyc_C4878_MONOMER. KEGG R00847.
- H(+) + glycerone + NADPH ⇌ NADP(+) + alditol in the intracellular. glycerol:NADP+ 2-oxidoreductase (glycerone-forming) (EC 1.1.1.-, 1.1.1.156), encoded by c4904. KEGG R01039.
- H2O + sn-glycerol 3-phosphate(2-) ⇌ alditol + phosphate in the intracellular. sn-glycerol-3-phosphate phosphohydrolase (EC 3.1.3.21), encoded by c4878. KEGG R00841.
- H2O + a monoacylglycerol ⇌ H(+) + fatty acid anion + alditol in the intracellular. 1-acylglycerol acylhydrolase (EC 3.1.1.23, 3.1.1.79), no gene assigned. KEGG R01351, R07293.
- H2O + a triacylglycerol ⇌ H(+) + 1,2-diacyl-sn-glycerol + fatty acid anion in the intracellular. triacylglycerol acylhydrolase (EC 3.1.1.3, 3.1.1.34, 3.1.1.79), encoded by MetaCyc_C4836_MONOMER. KEGG R01369, R02250.
- Diglucosyl-diacylglycerol + sn-glycerol 3-phosphate(2-) ⇌ Glycerophosphoglycoglycerolipid + 1,2-diacyl-sn-glycerol in the intracellular. Phosphatidylglycerol:membrane-derived-oligosaccharide-D-glucose glycerophosphotransferase (EC 2.7.8.20), encoded by c5438. KEGG R05081.
- H(+) + a 1,2-diacylglycerol-3-phosphate + ADP ⇌ ATP + 1,2-diacyl-sn-glycerol in the intracellular. ATP:1,2-diacylglycerol 3-phosphotransferase (EC 2.7.1.107), encoded by c5013 or MetaCyc_C5013_MONOMER. KEGG R02240.
- 1,2-diacyl-sn-glycerol + phosphate ⇌ a 1,2-diacylglycerol-3-phosphate + H2O in the intracellular. 1,2-diacyl-sn-glycerol 3-phosphate phosphohydrolase (EC 3.1.3.4, 3.1.3.81), encoded by c5013. KEGG R02239.
- a 1,2-diacylglycerol-3-phosphate + CoA ⇌ 1-acyl-sn-glycerol 3-phosphate + acyl-CoA in the intracellular. acyl-CoA:1-acyl-sn-glycerol-3-phosphate 2-O-acyltransferase (EC 2.3.1.51), encoded by c3758 or MetaCyc_C3758_MONOMER. KEGG R02241.
- CoA + 1-acyl-sn-glycerol 3-phosphate ⇌ acyl-CoA + sn-glycerol 3-phosphate(2-) in the intracellular. acyl-CoA:sn-glycerol-3-phosphate 1-O-acyltransferase (EC 2.3.1.15), encoded by c1359 or c3809 or c5011 or MetaCyc_C5011_MONOMER. KEGG R00851.
- CoA + a triacylglycerol ⇌ acyl-CoA + 1,2-diacyl-sn-glycerol in the intracellular. acyl-CoA:1,2-diacyl-sn-glycerol O-acyltransferase (EC 2.3.1.20), no gene assigned. KEGG R02251.
- H(+) + ADP + glycerone phosphate ⇌ ATP + glycerone in the intracellular. ATP:glycerone phosphotransferase (EC 2.7.1.29), encoded by c1657 or c1658 or MetaCyc_C5339_MONOMER. KEGG R01011.
- 3-[alpha-D-galactosyl-(1->6)-beta-D-galactosyl]-1,2-diacyl-sn-glycerol + H2O ⇌ D-galactopyranose + 1,2-diacyl-3-beta-D-galactosyl-sn-glycerol in the intracellular. Digalactosyl-diacylglycerol galactohydrolase (EC 3.2.1.22), encoded by c5124. KEGG R04470.

Subsystem: Glycerolipid metabolism